Others in Escherichia coli MS 146 1
Subsystem of AGORA2 Escherichia coli MS 146 1, a genome-scale metabolic model of Escherichia coli MS 146 1, version 2.01. It holds 6 reactions and 8 genes.

1. Carnityl-CoA dehydratse (CRNCDH), EC 4.2.1.149
   L-Carnitinyl-CoA <-> crotonobetainyl-CoA + Water  (cytosol)
   Genes: HMPREF9543_RS00765 or WP_001340921.1
   MetaNetX MNXR20191

2. 2,3-dihydroxybenzoate adenylate synthase (DHBS), EC 2.7.7.58
   2,3-Dihydroxybenzoate + ATP + proton -> (2,3-Dihydroxybenzoyl)adenylate + Diphosphate  (cytosol)
   Genes: HMPREF9543_RS18920
   MetaNetX MNXR1543

3. Protein arginine iminohydrolase (PARGIH)
   L-Arginyl-Protein + Water + proton <-> Ammonium + Protein L-citrulline  (cytosol)
   Genes: HMPREF9543_RS00090

4. NADPH protein-disulfide oxidoreductase (PRODTHLOX)
   Nicotinamide adenine dinucleotide phosphate + Protein dithiol <-> proton + Nicotinamide adenine dinucleotide phosphate - reduced + Protein disulfide  (cytosol)
   Genes: HMPREF9543_RS08165
   MetaNetX MNXR7442

5. triphosphoribosyl-dephospho-CoA synthase (TPRDPCOAS)
   ATP + Dephospho-CoA + proton <-> Adenine + 2-(5-triphosphoribosyl)-3-dephospho-CoA  (cytosol)
   Genes: WP_001295473.1 or HMPREF9543_RS16870

6. Peptide-methionine thioredoxin-disulfide S-oxidoreductase (TRDOXOX)
   Water + Peptide-L-methionine + Oxidized thioredoxin <-> Peptide-L-methionine (R)-S-oxide + Reduced thioredoxin  (cytosol)
   Genes: HMPREF9543_RS02450
   MetaNetX MNXR85179